Ubiquinone and other terpenoid-quinone biosynthesis in Haemophilus influenzae biotype aegyptius
Subsystem of 725.21 (emmamglass/PATHGENN), a genome-scale metabolic model of Haemophilus influenzae biotype aegyptius. It holds 22 reactions and 22 genes.
The model file names no subsystems; reactions are grouped by the subsystem or pathway that their identifiers have in BiGG, VMH, KEGG or MetaCyc, so a group may be only a fragment of its pathway.
The model names genes by KEGG entries, such as asip:AQUSIP_07490. These are probably homologs, not this organism's own genes.

- 2-Polyprenyl-6-methoxy-1,4-benzoquinone + S-Adenosyl-L-methionine <-> 2-Polyprenyl-3-methyl-6-methoxy-1,4-benzoquinone + S-Adenosyl-homocysteine + H+ in the cytosol. R08774 (EC 2.1.1.201), encoded by asip:AQUSIP_07490 or noc:Noc_2232.
- S-Adenosyl-L-methionine + 2dmmq7 <-> S-Adenosyl-homocysteine + H+ + mql7 in the cytosol. S-Adenosyl-L-Methione:Demethylmenaquinone Methyltransferase (EC 2.1.1.163), encoded by asip:AQUSIP_07490 or noc:Noc_2232.
- Demethylmenaquinol + S-Adenosyl-L-methionine <-> S-Adenosyl-homocysteine + H+ + Menaquinol in the cytosol. S-adenosyl-L-methione:demethylmenaquinol methyltransferase (EC 2.1.1.163), encoded by asip:AQUSIP_07490 or noc:Noc_2232.
- 2-Octaprenyl-3-methyl-5-hydroxy-6-methoxy-1,4-benzoquinone + S-Adenosyl-L-methionine <-> Ubiquinone-8 + S-Adenosyl-homocysteine + 3 H+ in the cytosol. R05614 (EC 2.1.1.64), encoded by anb:ANA_C12648 or sphm:G432_17560 or cste:H3L98_03040.
- 2-Octaprenyl-6-hydroxyphenol + S-Adenosyl-L-methionine <-> 2-Octaprenyl-6-methoxyphenol + S-Adenosyl-homocysteine + H+ in the cytosol. S-Adenosyl-L-Methionine:3-(All-Trans-Octaprenyl)Benzene-1,2-Diol 2-O-Methyltransferase (EC 2.1.1.222), encoded by anb:ANA_C12648 or sphm:G432_17560 or cste:H3L98_03040.
- 3-Polyprenylcatechol + S-Adenosyl-L-methionine <-> 2-Polyprenyl-6-methoxyphenol + S-Adenosyl-homocysteine + H+ in the cytosol. S-Adenosyl-L-Methionine:3-Polyprenylcatechol 1-O-Methyltransferase; (EC 2.1.1.-, 2.1.1.222), encoded by anb:ANA_C12648 or sphm:G432_17560 or cste:H3L98_03040.
- 2-Polyprenyl-3-methyl-5-hydroxy-6-methoxy-1,4-benzoquinone + S-Adenosyl-L-methionine <-> S-Adenosyl-homocysteine + Q in the cytosol. R08781 (EC 2.1.1.114, 2.1.1.64), encoded by anb:ANA_C12648 or sphm:G432_17560 or cste:H3L98_03040.
- mql7 + NADH + H+ <-> Menaquinol + NAD in the cytosol. Nadh:Menaquinone Oxidoreductase (EC 1.6.5.2), encoded by meth:MBMB1_1731 or esj:SJ05684_b55300 or asx:CDL62_16790 or hif:HIBPF_08880.
- 2-Octaprenyl-6-methoxy-1,4-benzoquinone + S-Adenosyl-L-methionine -> 2-Octaprenyl-3-methyl-6-methoxy-1,4-benzoquinone + S-Adenosyl-homocysteine + H+ in the cytosol. rxn03397_c (EC 2.1.1.201), encoded by asip:AQUSIP_07490 or noc:Noc_2232.
- L-Tyrosine + 2-Oxoglutarate <-> L-Glutamate + p-hydroxyphenylpyruvate in the cytosol. Tyrosine Transaminase (EC 2.6.1.1, 2.6.1.5, 2.6.1.57), encoded by hif:HIBPF_11050 or hif:HIBPF_10190 or hin:HI0470.
- 4-Hydroxybenzoyl-CoA + H2O -> 4-Hydroxybenzoate + CoA + H+ in the cytosol. 4-Hydroxybenzoyl-CoA hydrolase (EC 3.1.2.23), encoded by cmai:BFX80_09195.
- Pyruvate + 4-Hydroxybenzoate -> Chorismate in the cytosol. chorismate pyruvate-lyase (4-hydroxybenzoate-forming) (EC 4.1.3.40), no gene assigned.
- Chorismate <-> Isochorismate in the cytosol. Menf (EC 5.4.4.2, 5.4.99.6), encoded by hif:HIBPF_02270.
- 2-Oxoglutarate + Isochorismate + H+ -> CO2 + 2-Succinyl-5-enolpyruvyl-6-hydroxy-3-cyclohexene-1-carboxylate in the cytosol. Sephchc Synthase (EC 2.2.1.9), encoded by hif:HIBPF_02260.
- 2-Succinyl-5-enolpyruvyl-6-hydroxy-3-cyclohexene-1-carboxylate -> Pyruvate + SHCHC in the cytosol. 5-Enolpyruvoyl-6-Hydroxy-2-Succinylcyclohex-3-Ene-1-Carboxylate Pyruvate-Lyase [(1R,6R)-6-Hydroxy-2-Succinylcyclohexa-2,4-Diene-1-Carboxylate-Forming] (EC 4.2.99.20), encoded by hif:HIBPF_02250.
- SHCHC -> H2O + Succinylbenzoate in the cytosol. (1R,6R)-6-hydroxy-2-succinylcyclohexa-2,4-diene-1-carboxylate hydrolyase (2-succinylbenzoate-forming) (EC 4.2.1.113), encoded by hiu:HIB_11070.
- Succinylbenzoate + ATP + CoA -> Succinylbenzoyl-CoA + PPi + AMP + H+ in the cytosol. O-Succinylbenzoate:CoA ligase (AMP-forming) (EC 6.2.1.26), encoded by hif:HIBPF_20250.
- H+ + Succinylbenzoyl-CoA <-> H2O + 1,4-Dihydroxy-2-naphthoyl-CoA in the cytosol. Naphthoate Synthase (EC 4.1.3.36), encoded by hif:HIBPF_12800.
- 1,4-Dihydroxy-2-naphthoyl-CoA + H2O -> CoA + H+ + 1-4-Dihydroxy-2-naphthoate in the cytosol. 1,4-dihydroxy-2-naphthoyl-CoA hydrolase (EC 3.1.2.28), encoded by hif:HIBPF_11130.
- 1-4-Dihydroxy-2-naphthoate + Phytyl diphosphate -> Demethylphylloquinone + CO2 + PPi + 2 H+ in the cytosol. rxn04673 (EC 2.5.1.-), encoded by hif:HIBPF_18230.
- S-Adenosyl-L-methionine + Demethylphylloquinone -> Vitamin K1 + S-Adenosyl-homocysteine + H+ in the cytosol. rxn04674 (EC 2.1.1.163), encoded by asip:AQUSIP_07490 or noc:Noc_2232.
- 2-Methyl-6-phytylquinol + S-Adenosyl-L-methionine -> 2,3-Dimethyl-5-phytylquinol + S-Adenosyl-homocysteine + H+ in the cytosol. R07501 (EC 2.1.1.-, 2.1.1.295), encoded by vap:Vapar_5778.

Genes: hif:HIBPF_02260, meth:MBMB1_1731, esj:SJ05684_b55300, asx:CDL62_16790, hif:HIBPF_08880, hif:HIBPF_18230, asip:AQUSIP_07490, noc:Noc_2232, hif:HIBPF_11130, hif:HIBPF_11050, hif:HIBPF_10190, hin:HI0470, hif:HIBPF_20250, hiu:HIB_11070, hif:HIBPF_02270, hif:HIBPF_12800, cmai:BFX80_09195, hif:HIBPF_02250, anb:ANA_C12648, sphm:G432_17560, cste:H3L98_03040, vap:Vapar_5778